Entner-Doudoroff pathway III (semi-phosphorylative) in an organism or community that the file does not name
Subsystem of Rectum.out.p_ctg.gfa.seq.fa.len.circular.fa.192 (ParkinsonLab/ChickenGIT_modeling), a genome-scale metabolic model of an organism or community that the file does not name. It holds 11 reactions and 3 genes.

1. 2-phospho-D-glycerate hydro-lyase (phosphoenolpyruvate-forming) (rxn00459_c0), EC 4.2.1.11
   2-Phospho-D-glycerate <=> H2O + Phosphoenolpyruvate  (cytosol)
   Genes: Rectum_out_p_ctg_gfa_seq_fa_len_circular_1266728_1265493
   KEGG R00658; MetaNetX MNXR97932

2. ATP:pyruvate 2-O-phosphotransferase (rxn00148_c0), EC 2.7.1.40
   H+ + ADP + Phosphoenolpyruvate => ATP + Pyruvate  (cytosol)
   Genes: Rectum_out_p_ctg_gfa_seq_fa_len_circular_661240_659828
   KEGG R00200; MetaNetX MNXR103371

3. GTP:pyruvate 2-O-phosphotransferase (rxn00304_c0), EC 2.7.1.40
   H+ + Phosphoenolpyruvate + GDP => Pyruvate + GTP  (cytosol)
   Genes: Rectum_out_p_ctg_gfa_seq_fa_len_circular_661240_659828
   KEGG R00430; MetaNetX MNXR100460

4. CTP:pyruvate 2-O-phosphotransferase (rxn00411_c0), EC 2.7.1.40
   H+ + Phosphoenolpyruvate + CDP => Pyruvate + CTP  (cytosol)
   Genes: Rectum_out_p_ctg_gfa_seq_fa_len_circular_661240_659828
   KEGG R00572; MetaNetX MNXR103373

5. UTP:pyruvate 2-O-phosphotransferase (rxn00460_c0), EC 2.7.1.40
   H+ + UDP + Phosphoenolpyruvate => Pyruvate + UTP  (cytosol)
   Genes: Rectum_out_p_ctg_gfa_seq_fa_len_circular_661240_659828
   KEGG R00659; MetaNetX MNXR103372

6. ITP:pyruvate 2-O-phosphotransferase (rxn00517_c0), EC 2.7.1.40
   H+ + Phosphoenolpyruvate + IDP => Pyruvate + ITP  (cytosol)
   Genes: Rectum_out_p_ctg_gfa_seq_fa_len_circular_661240_659828
   KEGG R00724; MetaNetX MNXR103374

7. dATP:pyruvate 2-O-phosphotransferase (rxn00840_c0), EC 2.7.1.40
   H+ + Phosphoenolpyruvate + dADP => Pyruvate + dATP  (cytosol)
   Genes: Rectum_out_p_ctg_gfa_seq_fa_len_circular_661240_659828
   KEGG R01138; MetaNetX MNXR97145

8. dGTP:pyruvate 2-O-phosphotransferase (rxn01354_c0), EC 2.7.1.40
   H+ + Phosphoenolpyruvate + dGDP => Pyruvate + dGTP  (cytosol)
   Genes: Rectum_out_p_ctg_gfa_seq_fa_len_circular_661240_659828
   KEGG R01858; MetaNetX MNXR95613

9. NTP:pyruvate O2-phosphotransferase (rxn01667_c0), EC 2.7.1.40
   H+ + Phosphoenolpyruvate + NDP => Pyruvate + NTP  (cytosol)
   Genes: Rectum_out_p_ctg_gfa_seq_fa_len_circular_661240_659828
   KEGG R02320; MetaNetX MNXR107441

10. 2-Phospho-D-glycerate 2,3-phosphomutase (rxn01106_c0), EC 5.4.2.12
   2-Phospho-D-glycerate <=> 3-Phosphoglycerate  (cytosol)
   Genes: Rectum_out_p_ctg_gfa_seq_fa_len_circular_61300_62796
   KEGG R01518; MetaNetX MNXR102547

11. 3-Phospho-D-erythronate hydro-lyase (rxn02936_c0), EC 4.2.1.11
   3-Phospho-D-erythronate <=> H2O + Phosphoenol-4-deoxy-3-tetrulosonate  (cytosol)
   Genes: Rectum_out_p_ctg_gfa_seq_fa_len_circular_1266728_1265493
   KEGG R04206; MetaNetX MNXR108733

Genes: Rectum_out_p_ctg_gfa_seq_fa_len_circular_661240_659828, Rectum_out_p_ctg_gfa_seq_fa_len_circular_1266728_1265493, Rectum_out_p_ctg_gfa_seq_fa_len_circular_61300_62796